Lysine biosynthesis in Microcystis aeruginosa PCC 9432
Subsystem of Microcystis_aeruginosa_PCC_9432_net_KBase_model (jackmeersman/ComputationalBiologyResearch), a genome-scale metabolic model of Microcystis aeruginosa PCC 9432. It holds 7 reactions and 6 genes.
The model file names no subsystems; reactions are grouped by the subsystem or pathway that their identifiers have in BiGG, VMH, KEGG or MetaCyc, so a group may be only a fragment of its pathway.

1. LL-2,6-Diaminoheptanedioate 2-epimerase (rxn01974_c0), EC 5.1.1.7
   LL-2,6-Diaminopimelate <-> meso-2,6-Diaminopimelate  (cytosol_0)
   Genes: kb|g.24951.CDS.3727

2. UDP N acetylmuramoyl L alanyl D glutamate L meso 2 6 diaminoheptanedioate gamma ligase ADP forming (rxn02011_c0), EC 6.3.2.13
   ATP + meso-2,6-Diaminopimelate + UDP-N-acetylmuramoyl-L-alanyl-D-glutamate -> ADP + Phosphate + H+ + UDP-N-acetylmuramoyl-L-alanyl-D-gamma-glutamyl-meso-2-6-diaminopimelate  (cytosol_0)
   Genes: kb|g.24951.CDS.2644

3. UDP N acetylmuramoyl L alanyl D glutamyl meso 2 6 diaminoheptanedioate D alanyl D alanine ligaseADP forming (rxn03164_c0), EC 6.3.2.10, 6.3.2.15
   ATP + Ala-Ala + UDP-N-acetylmuramoyl-L-alanyl-D-gamma-glutamyl-meso-2-6-diaminopimelate -> ADP + Phosphate + H+ + UDP-N-acetylmuramoyl-L-alanyl-D-glutamyl-6-carboxy-L-lysyl-D-alanyl- D-alanine  (cytosol_0)
   Genes: kb|g.24951.CDS.3154

4. meso 2 6 diaminoheptanedioate carboxy lyase L lysine forming (rxn00313_c0), EC 4.1.1.20
   H+ + meso-2,6-Diaminopimelate -> CO2 + L-Lysine  (cytosol_0)
   Genes: kb|g.24951.CDS.1791

5. rxn03012 (rxn03012_c0), EC 3.5.99.-
   L-2-Amino-6-oxopimelate -> H2O + H+ + tetrahydrodipicolinate  (cytosol_0)
   Genes: unknown gene

6. Acetyl-CoA:L-2,3,4,5-tetrahydrodipicolinate N2-acetyltransferase (rxn03030_c0), EC 2.3.1.89
   H2O + Acetyl-CoA + tetrahydrodipicolinate <-> CoA + L-2-Acetamido-6-oxopimelate  (cytosol_0)
   Genes: kb|g.24951.CDS.1200

7. LL-2,6-diaminoheptanedioate:2-oxoglutarate aminotransferase (rxn07441_c0), EC 2.6.1.83
   2-Oxoglutarate + LL-2,6-Diaminopimelate -> H2O + L-Glutamate + H+ + tetrahydrodipicolinate  (cytosol_0)
   Genes: kb|g.24951.CDS.3581